# De Novo Triacylglycerol Biosynthesis TG(i-20:0/16:0/i-16:0) (SMP0040004, PW040908)

Organism: Homo sapiens
Category: Metabolic

## Summary
A triglyceride (TG, triacylglycerol, TAG, or triacylglyceride) is an ester derived from glycerol and three fatty acids. Triglycerides are the main constituents of body fat in humans and other animals, as well as vegetable fat. They are also present in the blood to enable the bidirectional transference of adipose fat and blood glucose from the liver, and are a major component of human skin oils. (Wikipedia) De novo biosynthesis of triglycerides is also known as the phosphatidic acid pathway, and it is mainly associated with the liver and adipose tissue. All membrane-localized enzymes are coloured dark green in the image. First, dihydroxyacetone phosphate (or glycerone phosphate) from glycolysis is used by the cytosolic enzyme glycerol-3-phosphate dehydrogenase [NAD(+)] to synthesize sn-glycerol 3-phosphate. Second, the mitochondrial outer membrane enzyme glycerol-3-phosphate acyltransferase esterifies an acyl-group to the sn-1 position of sn-glycerol 3-phosphate to form 1-acyl-sn-glycerol 3-phosphate (lysophosphatidic acid or LPA). The next three steps are localized to the endoplasmic reticulum membrane. The enzyme 1-acyl-sn-glycerol-3-phosphate acyltransferase converts LPA into phosphatidic acid (1,2-diacyl-sn-glycerol 3-phosphate) by esterifying an acyl-group to the sn-2 position of the glycerol backbone. Next, magnesium-dependent phosphatidate phosphatase catalyzes the conversion of phosphatidic acid into diacylglycerol. Last, the enzyme diacylglycerol O-acyltransferase synthesizes triacylglycerol from diacylglycerol and a fatty acyl-CoA.

## Proteins
Glycerol-3-phosphate acyltransferase 1, mitochondrial (GPAM, Q9HCL2); Glycerol-3-phosphate dehydrogenase [NAD(+)], cytoplasmic (GPD1, P21695); 1-acyl-sn-glycerol-3-phosphate acyltransferase alpha (AGPAT1, Q99943); Diacylglycerol O-acyltransferase 1 (DGAT1, O75907); Phosphatidate phosphatase LPIN1 (LPIN1, Q14693)

## Metabolites
Coenzyme A; DG(i-20:0/16:0/0:0); Dihydroxyacetone phosphate; Glycerol 3-phosphate; Hydrogen Ion; Isoeicosanoyl-CoA; Isohexadecanoyl-CoA; LPA(i-20:0/0:0); NAD; NADH; PA(i-20:0/16:0); Palmityl-CoA; Phosphate; TG(i-20:0/16:0/i-16:0); Water

## Reactions
1. NADH + Dihydroxyacetone phosphate + Hydrogen Ion => NAD + Glycerol 3-phosphate; enzyme: Glycerol-3-phosphate dehydrogenase [NAD(+)], cytoplasmic (GPD1)
2. Isoeicosanoyl-CoA + Glycerol 3-phosphate => Coenzyme A + LPA(i-20:0/0:0); enzyme: Glycerol-3-phosphate acyltransferase 1, mitochondrial (GPAM)
3. LPA(i-20:0/0:0) + Palmityl-CoA => Coenzyme A + PA(i-20:0/16:0); enzyme: 1-acyl-sn-glycerol-3-phosphate acyltransferase alpha (AGPAT1)
4. PA(i-20:0/16:0) + Water => DG(i-20:0/16:0/0:0) + Phosphate; enzyme: Phosphatidate phosphatase LPIN1 (LPIN1)
5. Isohexadecanoyl-CoA + DG(i-20:0/16:0/0:0) => Coenzyme A + TG(i-20:0/16:0/i-16:0); enzyme: Diacylglycerol O-acyltransferase 1 (DGAT1)

## Linked pathways
Glycolysis via Dihydroxyacetone phosphate

## References
PMID 18238778, PMID 21873652, PMID 16214399, PMID 8944226, PMID 24549054, PMID 7772607, PMID 14702039, PMID 17974005